Exchange and demand reactions in an organism or community that the file does not name
Subsystem of E. coli iJR904 (bioasp/meneco-pp), a genome-scale metabolic model of an organism or community that the file does not name. It holds 136 reactions.

Boundary reactions, cytosol, leaves the system: P-Cresol; Aminoacetaldehyde; (2R,4S)-2-methyl-2,3,3,4-tetrahydroxytetrahydrofuran; Oxamate.

Boundary reactions, extraorganism, both ways: (R)-Propane-1,2-diol; (S)-Propane-1,2-diol; 2',3'-Cyclic CMP; 2',3'-Cyclic GMP; 2',3'-Cyclic UMP; 2,3-diaminopropionate; Meso-2,6-Diaminoheptanedioate; 3,4-Dihydroxyphenylacetaldehyde; 3 AMP C10H12N5O7P; 3 CMP C9H12N3O8P; Guanosine 3 phosphate C10H12N5O8P; 3-hydroxycinnamic acid; 3-Hydroxypropanoate; 3 UMP C9H11N2O9P; 5-Dehydro-D-gluconate; 5-Methylthio-D-ribose; L-alanine-D-glutamate; L-alanine-D-glutamate-meso-2,6-diaminoheptanedioate-D-alanine; N-Acetyl-D-galactosamine 1-phosphate; N-Acetylmuramate; O-Acetyl-L-serine; Agmatine; ala-B; ala-D; ala-L; all-D; N-Acetyl-D-glucosamine(anhydrous)N-Acetylmuramic acid; arab-L; Aerobactin minus Fe3; arbtn-fe3; ascb-L; asp-L; Chloramphenicol; Core oligosaccharide lipid A; Core oligosaccharide lipid A diphosphate; Coprogen; cpgn-un; crn-D; Cu+; Hydrogen cyanide; cys-D; cys-L; DAMP C10H12N5O6P; Decanoate (n-C10:0); DIMP C10H12N4O7P; Doxorubicin; (enterobacterial common antigen)x4 core oligosaccharide lipid A; Phosphoethanolamine KDO(2)-lipid (A); Enterochelin; Fe(III)dicitrate; Ferric 2,3-dihydroxybenzoylserine; fecrm-un; Fe-enterobactin; feoxam-un; Fructoselysine; fuc-L; D-Glucose 1-phosphate; Sn-Glycero-3-phosphocholine; Sn-Glycero-3-phosphoethanolamine; Glycerophosphoglycerol; Sn-Glycero-3-phospho-1-inositol; Glycerophosphoserine; gal-bD; galct-D; galctn-D; galctn-L; D-Glucosamine 6-phosphate; GDP C10H12N5O11P2; glc-D; D-Glucuronate 1-phosphate; gln-L; D-Glyceraldehyde; (R)-Glycerate; Glycerol 2-phosphate; GMP C10H12N5O8P; Hepta-acylated core oligosaccharide lipid A (E. coli); Hepta-acylated KDO(2)-lipid (A); Hexadecenoate (n-C16:1); his-L; hom-L; Hexanoate (n-C6:0); ile-L; lac-L; KDO(2)-lipid (A); Cold adapted KDO(2)-lipid (A); Lipoate; lys-L; lyx-L; mal-D; mal-L; Maltopentaose; 2(alpha-D-Mannosyl)-D-glycerate; met-D; met-L; metsox-R-L; metsox-S-L; S-Methyl-L-methionine; Novobiocin; (O16 antigen)x4 core oligosaccharide lipid A; Superoxide anion; Octanoate (n-C8:0); Phenylacetaldehyde; phe-L; (R)-Pantothenate; pro-L; Psicoselysine; pser-L; Quinate; Alpha-D-Ribose 5-phosphate; Rifampin; rib-D; sbt-D; ser-D; ser-L; Selenite; Sulfur dioxide; tartr-L; Thiocyanate; thr-L; trp-L; Tetradecenoate (n-C14:1); Tetracycline; Tungstate; tyr-L; Phosphotyrosine; UDP-N-acetyl-D-glucosamine; UDP-N-acetyl-D-galactosamine; UDPgalactose; UMP C9H11N2O9P; Xanthosine 5'-phosphate; xyl-D; xylu-L.